Purine metabolism in Alistipes communis
Subsystem of 2585118.3 (emmamglass/ProbioticsAndWomensHealth), a genome-scale metabolic model of Alistipes communis. It holds 68 reactions and 72 genes.
The model file names no subsystems; reactions are grouped by the subsystem or pathway that their identifiers have in BiGG, VMH, KEGG or MetaCyc, so a group may be only a fragment of its pathway.
The model names genes by KEGG entries, such as pbq:C3V37_07720. These are probably homologs, not this organism's own genes.

reaction | equation | compartment | EC | gene rule | PMID
2'-Deoxyinosine-5'-triphosphate pyrophosphohydrolase | dITP + H2O -> dIMP + PPi + 2 H+ | cytosol | 3.6.1.-, 3.6.1.19 | pbq:C3V37_07720 or acou:A5CBH24_23980 or acou:A5CBH24_11230 | -
XTP pyrophosphohydrolase | XTP + H2O -> XMP + PPi + 2 H+ | cytosol | 3.6.1.-, 3.6.1.19, 3.6.1.66 | pbq:C3V37_07720 or acou:A5CBH24_23980 or acou:A5CBH24_11230 | -
Gmp Synthetase | ATP + NH3 + XMP -> PPi + AMP + 3 H+ + GMP | cytosol | 6.3.4.1, 6.3.5.2 | acou:A5CBH24_18410 | -
Guanylate Kinase | ATP + H+ + GMP <-> GDP + ADP | cytosol | 2.7.4.8 | acou:A5CBH24_24520 | -
5'-AMP nucleotidase | H2O + GMP <-> Phosphate + Guanosine | cytosol | 3.1.3.5 | acou:A5CBH24_15500 or acou:A5CBH24_08060 | -
Guanosine ribohydrolase | Guanosine + H2O <-> Guanine + beta-D-Ribofuranose | cytosol | 3.2.2.1 | acou:A5CBH24_06940 | -
Diphosphate 5-Phospho-Alpha-D-Ribosyltransferase | PRPP + Guanine -> PPi + H+ + GMP | cytosol | 2.4.2.22, 2.4.2.7, 2.4.2.8 | hhw:NCTC503_01976 or acou:A5CBH24_02280 | -
Guanine Deaminase | H2O + H+ + Guanine -> NH3 + XAN | cytosol | 3.5.4.3 | sdj:NCTC13534_04975 or acou:A5CBH24_03040 | -
RXN0-363 | Xanthosine + H2O <-> XAN + D-Ribose | cytosol | 3.2.2.1, 3.2.2.8 | acou:A5CBH24_06940 | -
Xmp:Pyrophosphate Phosphoribosyltransferase | PRPP + XAN -> PPi + H+ + XMP | cytosol | 2.4.2.22, 2.4.2.8 | hhw:NCTC503_01976 or acou:A5CBH24_02280 | -
GMP synthase | H2O + ATP + L-Glutamine + XMP -> PPi + AMP + L-Glutamate + 3 H+ + GMP | cytosol | 6.3.5.2 | acou:A5CBH24_18410 | -
IMP dehydrogenase | H2O + NAD + IMP <-> NADH + H+ + XMP | cytosol | 1.1.1.205 | acou:A5CBH24_18420 or hbo:Hbor_19570 or mpl:Mpal_2060 | -
Xanthosine 5'-Phosphate Phosphohydrolase | H2O + XMP -> Phosphate + Xanthosine | cytosol | 3.1.3.5 | acou:A5CBH24_15500 or acou:A5CBH24_08060 | -
Xanthosine:Orthophosphate Ribosyltransferase | XAN + Ribose 1-phosphate -> Phosphate + Xanthosine | cytosol | 2.4.2.-, 2.4.2.1 | acou:A5CBH24_26420 | -
Deoxyguanosine:orthophosphate ribosyltransferase | deoxyribose-1-phosphate + Guanine -> Phosphate + Deoxyguanosine | cytosol | 2.4.2.1, 2.4.2.4 | acou:A5CBH24_26420 | -
dGTP triphosphohydrolase | H2O + dGTP <-> Deoxyguanosine + Triphosphate + H+ | cytosol | 3.1.5.1 | acou:A5CBH24_21070 | -
Purine Nucleoside Phosphorylase | Guanine + Ribose 1-phosphate -> Phosphate + Guanosine | cytosol | 2.4.2.1, 2.4.2.15 | acou:A5CBH24_26420 | -
Inosinase | Inosine + H2O <-> HYXN + beta-D-Ribofuranose | cytosol | 3.2.2.1, 3.2.2.2 | acou:A5CBH24_06940 | -
Hypoxanthine Phosphoribosyltransferase | PRPP + HYXN -> PPi + H+ + IMP | cytosol | 2.4.2.8 | hhw:NCTC503_01976 or acou:A5CBH24_02280 | -
ADENYLOSUCCINATE-SYNTHASE-RXN | GTP + L-Aspartate + IMP -> Phosphate + GDP + 2 H+ + Adenylosuccinate | cytosol | 6.3.4.4 | acou:A5CBH24_25990 | -
6-N-(1,2-dicarboxyethyl)AMP AMP-lyase | Adenylosuccinate <-> AMP + Fumarate | cytosol | 4.3.2.2 | acou:A5CBH24_04780 | -
6-N-(1,2-Dicarboxyethyl)Amp Amp-Lyase | SAICAR <-> Fumarate + AICAR | cytosol | 4.3.2.2 | acou:A5CBH24_04780 | -
10-Formyltetrahydrofolate:5'-phosphoribosyl-5-amino-4- | 10-Formyltetrahydrofolate + AICAR <-> FAICAR + Tetrahydrofolate | cytosol | 2.1.2.3 | acou:A5CBH24_15050 | -
Phosphoribosylglycinamide Formyltransferase | 10-Formyltetrahydrofolate + GAR <-> H+ + Tetrahydrofolate + N-Formyl-GAR | cytosol | 2.1.2.2 | acou:A5CBH24_15040 or acou:A5CBH24_23250 | -
Phosphoribosylformylglycinamidine Synthase | N-Formyl-GAR + H2O + ATP + L-Glutamine -> 5'-Phosphoribosylformylglycinamidine + ADP + Phosphate + L-Glutamate + H+ | cytosol | 6.3.5.3 | acou:A5CBH24_14990 | -
Phosphoribosylformylglycinamidine Cyclo-Ligase | ATP + 5'-Phosphoribosylformylglycinamidine <-> AIR + ADP + Phosphate + H+ | cytosol | 6.3.3.1 | acou:A5CBH24_15030 | -
5-Amino-1-(5-Phospho-D-Ribosyl)Imidazole:Carbon-Dioxide Ligase (Adp-Forming) | ATP + H2CO3 + AIR -> 5-phosphoribosyl-5-carboxyaminoimidazole + ADP + Phosphate + 2 H+ | cytosol | 6.3.4.18 | acou:A5CBH24_14980 | -
IMP 1,2-hydrolase (decyclizing) | FAICAR -> H2O + IMP | cytosol | 2.1.2.3, 3.5.4.10 | acou:A5CBH24_15050 | -
5'-AMP nucleotidase | H2O + IMP <-> Phosphate + Inosine | cytosol | 3.1.3.5, 3.1.3.99 | acou:A5CBH24_15500 or acou:A5CBH24_08060 | -
Inosine:Phosphate Alpha-D-Ribosyltransferase | HYXN + Ribose 1-phosphate -> Phosphate + Inosine | cytosol | 2.4.2.1, 2.4.2.15 | acou:A5CBH24_26420 | -
Deoxyinosine:orthophosphate ribosyltransferase | HYXN + deoxyribose-1-phosphate -> Deoxyinosine + Phosphate | cytosol | 2.4.2.1, 2.4.2.4 | acou:A5CBH24_26420 | -
N-Ribosyladenine Ribohydrolase | H2O + Adenosine <-> Adenine + beta-D-Ribofuranose | cytosol | 3.2.2.1, 3.2.2.7 | acou:A5CBH24_06940 | -
ADENPRIBOSYLTRAN-RXN | PRPP + Adenine -> PPi + AMP + H+ | cytosol | 2.4.2.7, 2.4.2.8 | hhw:NCTC503_01976 or acou:A5CBH24_02280 | -
Purine Nucleoside Phosphorylase | Phosphate + Adenosine <-> Adenine + Ribose 1-phosphate | cytosol | 2.4.2.1 | acou:A5CBH24_26420 | -
Deoxyadenosine:orthophosphate ribosyltransferase | Adenine + deoxyribose-1-phosphate -> Phosphate + Deoxyadenosine | cytosol | 2.4.2.1 | acou:A5CBH24_26420 | -
ATP:deoxyadenosine 5'-phosphotransferase | Deoxyadenosine + ATP <-> dAMP + ADP + H+ | cytosol | 2.7.1.76 | acou:A5CBH24_02430 | -
2'-Deoxyadenosine 5'-monophosphate phosphohydrolase | H2O + dAMP -> Phosphate + Deoxyadenosine | cytosol | 3.1.3.5 | ccel:CCDG5_0105 or acou:A5CBH24_15500 or acou:A5CBH24_08060 | -
Atp:Damp Phosphotransferase | ATP + H+ + dAMP <-> ADP + dADP | cytosol | 2.7.4.11, 2.7.4.3 | acou:A5CBH24_15980 | -
2'-Deoxyadenosine 5'-diphosphate:oxidized-thioredoxin | ADP + trdrd <-> dADP + H2O + trdox | cytosol | 1.17.4.1 | fro:AALO17_21840 or acou:A5CBH24_14290 | -
dATP:pyruvate 2-O-phosphotransferase | Phosphoenolpyruvate + H+ + dADP <-> dATP + Pyruvate | cytosol | 2.7.1.40 | acou:A5CBH24_02240 | -
GTP:pyruvate 2-O-phosphotransferase | GDP + Phosphoenolpyruvate + H+ <-> Pyruvate + GTP | cytosol | 2.7.1.40 | acou:A5CBH24_02240 | -
dATP:pyruvate O2-phosphotransferase | Phosphoenolpyruvate + H+ + dGDP <-> Pyruvate + dGTP | cytosol | 2.7.1.40 | acou:A5CBH24_02240 | -
2'-Deoxyguanosine 5'-triphosphate diphosphohydrolase | dGTP + H2O -> dGMP + PPi + 2 H+ | cytosol | 3.6.1.-, 3.6.1.19 | pbq:C3V37_07720 or acou:A5CBH24_23980 or acou:A5CBH24_11230 | -
Dgmp Phosphotransferase | ATP + H+ + dGMP <-> dGDP + ADP | cytosol | 2.7.4.12, 2.7.4.8 | acou:A5CBH24_24520 | -
2'-Deoxyguanosine 5'-diphosphate:oxidized-thioredoxin | GDP + trdrd <-> H2O + dGDP + trdox | cytosol | 1.17.4.1 | fro:AALO17_21840 or acou:A5CBH24_14290 | -
2'-Deoxyguanosine 5'-monophosphate phosphohydrolase | H2O + dGMP -> Phosphate + Deoxyguanosine | cytosol | 3.1.3.5 | ccel:CCDG5_0105 or acou:A5CBH24_15500 or acou:A5CBH24_08060 | -
GTP diphosphohydrolase (diphosphate-forming) | GTP + H2O -> GMP + PPi + 2 H+ | cytosol | 3.6.1.19, 3.6.1.8 | pbq:C3V37_07720 or acou:A5CBH24_23980 or acou:A5CBH24_11230 | -
Inosine 5'-triphosphate pyrophosphohydrolase | ITP + H2O -> IMP + PPi + 2 H+ | cytosol | 3.6.1.-, 3.6.1.19, 3.6.1.8 | pbq:C3V37_07720 or acou:A5CBH24_23980 or acou:A5CBH24_11230 | -
Adenylate Cyclase, Nucleus | ATP -> PPi + H+ + cAMP | cytosol | 4.6.1.1 | sus:Acid_4904 or bof:FQV39_14950 or lep:Lepto7376_4199 or lfs:HFV01_24045 or oac:Oscil6304_3947 or sulr:B649_05835 or mets:DK389_24730 or rhl:LPU83_pLPU83d0820 | -
Adenosine 3',5'-Phosphate 5'-Nucleotidohydrolase, Nucleus | cAMP + H2O -> AMP + H+ | cytosol | 3.1.4.17, 3.1.4.53 | aalg:AREALGSMS7_03942 or zmb:ZZ6_1074 or zmo:ZMO0131 or pact:CA264_02655 or gms:SOIL9_12390 or gma:AciX8_3256 or dfe:Dfer_0992 or lcp:LC55x_3264 or eda:GWR55_10305 or ntn:D5366_02110 or trs:Terro_3846 or lgu:LG3211_1955 | -
Guanylate Cyclase, Nucleus | GTP -> cGMP + PPi + H+ | cytosol | 4.6.1.1, 4.6.1.2 | sus:Acid_4904 or bof:FQV39_14950 or lep:Lepto7376_4199 or lfs:HFV01_24045 or oac:Oscil6304_3947 or sulr:B649_05835 or mets:DK389_24730 or rhl:LPU83_pLPU83d0820 | -
Sulfate Adenylyltransferase | APS + PPi -> Sulfate + ATP | cytosol | 2.7.7.4 | brk:CWS35_01960 or aeh:Mlg_1260 or rpc:RPC_4017 or rpa:RPA0753 or neu:NE0857 or cad:Curi_c25190 or bbt:BBta_6984 | -
Adenylylsulfate Kinase | ATP + APS <-> 3-phosphoadenylylsulfate + ADP + H+ | cytosol | 2.7.1.25 | brk:CWS35_01960 or rpc:RPC_4017 or rpa:RPA0753 or cad:Curi_c25190 or bbt:BBta_6984 | -
5-carboxyamino-1-(5-phospho-D-ribosyl)imidazole carboxymutase | 5'-Phosphoribosyl-4-carboxy-5-aminoimidazole -> 5-phosphoribosyl-5-carboxyaminoimidazole + H+ | cytosol | 5.4.99.18 | acou:A5CBH24_14970 | -
APS:ATP adenylyltransferase | ATP + APS -> AppppA + Sulfate + H+ | cytosol | 2.7.7.53 | atm:ANT_07310 | -
P1,P4-Bis(5'-Adenosyl)-Tetraphosphate Adenylohydrolase | H2O + AppppA <-> ATP + AMP + H+ | cytosol | 3.6.1.17, 3.6.1.61 | taq:TO73_2290 | -
ADP:ATP adenylyltransferase | ATP + ADP -> Phosphate + H+ + AppppA | cytosol | 2.7.7.53 | atm:ANT_07310 | -
3.6.4.9-RXN | H2O + ATP -> ADP + Phosphate + H+ | cytosol | 3.6.1.15, 3.6.1.3, 3.6.1.5 | dsy:DSY4510 or mla:Mlab_1233 or pdl:Pyrde_0875 | -
Phosphoribosylaminoimidazole-Succinocarboxamide Synthetase | ATP + L-Aspartate + 5'-Phosphoribosyl-4-carboxy-5-aminoimidazole -> ADP + Phosphate + 2 H+ + SAICAR | cytosol | 6.3.2.6 | acou:A5CBH24_15010 | -
Gtp Diphosphokinase | ATP + GTP <-> AMP + 2 H+ + Guanosine 5'-triphosphate,3'-diphosphate | cytosol | 2.7.6.5 | acou:A5CBH24_11390 or acou:A5CBH24_24840 | -
Guanosine-5'-Triphosphate,3'-Diphosphate Pyrophosphatase | Guanosine 5'-triphosphate,3'-diphosphate + H2O -> Guanosine 3',5'-bis(diphosphate) + Phosphate + H+ | cytosol | 3.6.1.11, 3.6.1.40 | top:TOPB45_0837 or tid:Thein_0147 | -
Guanosine-3',5'-bis(diphosphate) 3'-pyrophosphohydrolase | H2O + Guanosine 3',5'-bis(diphosphate) -> PPi + GDP | cytosol | 3.1.7.2 | acou:A5CBH24_11390 or acou:A5CBH24_24840 | -
5'-Nucleotidase | H2O + AMP -> Phosphate + Adenosine | cytosol | 3.1.3.5 | acou:A5CBH24_15500 or acou:A5CBH24_08060 | -
ADENOSINE-KINASE-RXN | Adenosine + ATP -> AMP + ADP + H+ | cytosol | 2.7.1.20, 2.7.1.74 | acou:A5CBH24_02430 | -
Adp-Ribose Pyrophosphatase | ADPribose + H2O -> AMP + 2 H+ + ribose-5-phosphate | cytosol | 3.6.1.-, 3.6.1.13, 3.6.1.21 | ash:AL1_13000 | -
Adenylokinase | ATP + AMP + H+ <-> 2 ADP | cytosol | 2.7.4.3 | acou:A5CBH24_15980 | -
Glutamine Ribosylpyrophosphate 5-Phosphate Amidotransferase | H2O + L-Glutamine + PRPP -> PPi + L-Glutamate + H+ + 5-Phosphoribosylamine | cytosol | 2.4.2.14 | acou:A5CBH24_15020 | -
Phosphoribosylglycinamide Synthetase | 5-Phosphoribosylamine + ATP + Glycine -> ADP + Phosphate + H+ + GAR | cytosol | 6.3.4.13 | acou:A5CBH24_15060 | -

Genes: acou:A5CBH24_02430, aalg:AREALGSMS7_03942, zmb:ZZ6_1074, zmo:ZMO0131, pact:CA264_02655, gms:SOIL9_12390, gma:AciX8_3256, dfe:Dfer_0992, lcp:LC55x_3264, eda:GWR55_10305, ntn:D5366_02110, trs:Terro_3846, lgu:LG3211_1955, top:TOPB45_0837, tid:Thein_0147, pbq:C3V37_07720, acou:A5CBH24_23980, acou:A5CBH24_11230, sus:Acid_4904, bof:FQV39_14950, lep:Lepto7376_4199, lfs:HFV01_24045, oac:Oscil6304_3947, sulr:B649_05835, mets:DK389_24730, rhl:LPU83_pLPU83d0820, acou:A5CBH24_24520, acou:A5CBH24_21070, brk:CWS35_01960, aeh:Mlg_1260, rpc:RPC_4017, rpa:RPA0753, neu:NE0857, cad:Curi_c25190, bbt:BBta_6984, ccel:CCDG5_0105, acou:A5CBH24_15500, acou:A5CBH24_08060, acou:A5CBH24_14990, acou:A5CBH24_18410, acou:A5CBH24_15040, acou:A5CBH24_23250, fro:AALO17_21840, acou:A5CBH24_14290, acou:A5CBH24_14970, acou:A5CBH24_06940, acou:A5CBH24_15030, atm:ANT_07310, acou:A5CBH24_18420, hbo:Hbor_19570, mpl:Mpal_2060, dsy:DSY4510, mla:Mlab_1233, pdl:Pyrde_0875, acou:A5CBH24_14980, hhw:NCTC503_01976, acou:A5CBH24_02280, acou:A5CBH24_15050, acou:A5CBH24_04780, acou:A5CBH24_02240, acou:A5CBH24_15060, acou:A5CBH24_25990, acou:A5CBH24_15010, sdj:NCTC13534_04975, acou:A5CBH24_03040, acou:A5CBH24_11390, acou:A5CBH24_24840, acou:A5CBH24_26420, ash:AL1_13000, acou:A5CBH24_15980, taq:TO73_2290, acou:A5CBH24_15020